AGORA2 Fusobacterium nucleatum subsp animalis 7 1: Histidine metabolism
Organism: Fusobacterium nucleatum subsp animalis 7 1
5 reactions and 5 genes.

1. Histidase, EC 4.3.1.3
   L-histidine → Ammonium + Urocanate  (cytosol)
   Genes: 457405.3.peg.137

2. Urocanase, EC 4.2.1.49
   H2O + Urocanate → 4-Imidazolone-5-propanoate  (cytosol)
   Genes: 457405.3.peg.138

3. Imidazolonepropionase, EC 3.5.2.7
   4-Imidazolone-5-propanoate + H2O → N-Formimidoyl-L-glutamate + H+  (cytosol)
   Genes: 457405.3.peg.76

4. formimidoylglutamase, EC 3.5.3.8
   N-Formimidoyl-L-glutamate + H2O + H+ → Formamide + L-glutamate  (cytosol)
   Genes: 457405.3.peg.519

5. histidinol-phosphatase, EC 3.1.3.15
   H2O + L-Histidinol phosphate → L-Histidinol + phosphate  (cytosol)
   Genes: 457405.1.1745_11.peg